One subsystem of filtered-Reactions.tbl (DriesClose/Validation-PaRMMoSaHN), a genome-scale metabolic model of an organism or community that the file does not name: 12 reactions and 4 genes.

- H2O + Sucrose → D-Glucose + D-Fructose in the cytosol. sucrose glucohydrolase (EC 3.2.1.26, 3.2.1.48), encoded by BCPNCO_02360.
- ATP + D-Glucose → H+ + ADP + D-glucose-6-phosphate in the cytosol. ATP:D-glucose 6-phosphotransferase (EC 2.7.1.1, 2.7.1.2), encoded by BCPNCO_13295.
- D-glucose-6-phosphate ⇌ D-fructose-6-phosphate in the cytosol. D-glucose-6-phosphate aldose-ketose-isomerase (EC 5.3.1.9), encoded by BCPNCO_13750.
- beta-D-Glucose 6-phosphate ⇌ D-fructose-6-phosphate in the cytosol. beta-D-Glucose 6-phosphate ketol-isomerase (EC 5.3.1.9), encoded by BCPNCO_13750.
- D-glucose-6-phosphate ⇌ beta-D-Glucose 6-phosphate in the cytosol. alpha-D-Glucose 6-phosphate ketol-isomerase (EC 5.3.1.9), encoded by BCPNCO_13750.
- ATP + D-Fructose → H+ + ADP + D-fructose-6-phosphate in the cytosol. ATP:D-fructose 6-phosphotransferase (EC 2.7.1.4), encoded by BCPNCO_02355.
- ATP + D-Fructose → H+ + ADP + 6-O-phosphonato-beta-D-fructofuranose in the cytosol. ATP:D-fructose 6-phosphotransferase (EC 2.7.1.4), encoded by BCPNCO_02355.
- 6-O-phosphonato-alpha-D-glucopyranose ⇌ 6-O-phosphonato-beta-D-fructofuranose in the cytosol. alpha-D-Glucose 6-phosphate ketol-isomerase (EC 5.3.1.9), encoded by BCPNCO_13750.
- ATP + beta-D-Glucose → H+ + ADP + beta-D-Glucose 6-phosphate in the cytosol. ATP:beta-D-glucose 6-phosphotransferase (EC 2.7.1.1, 2.7.1.2), encoded by BCPNCO_13295.
- H2O + Sucrose → ALPHA-D-GLUCOSE + FRUCTOSE in the cytosol. sucrose alpha-glucohydrolase (EC 3.2.1.26, 3.2.1.48), encoded by BCPNCO_02360.
- ATP + ALPHA-D-GLUCOSE → H+ + ADP + 6-O-phosphonato-alpha-D-glucopyranose in the cytosol. ATP:alpha-D-glucose 6-phosphotransferase (EC 2.7.1.1, 2.7.1.2), encoded by BCPNCO_13295.
- ATP + FRUCTOSE → H+ + ADP + 6-O-phosphonato-beta-D-fructofuranose in the cytosol. ATP:D-fructose 6-phosphotransferase (EC 2.7.1.4), encoded by BCPNCO_02355.

Genes: BCPNCO_13295, BCPNCO_02355, BCPNCO_13750, BCPNCO_02360

Subsystem: sucrose degradation III (sucrose invertase)